SRR9220374.asm1 (Gibbons-Lab/2021_microbiome_course_data): Pyruvate metabolism
Organism: an organism or community that the file does not name
19 reactions and 43 genes.
The model file names no subsystems; reactions are grouped by the subsystem or pathway that their identifiers have in BiGG, VMH, KEGG or MetaCyc, so a group may be only a fragment of its pathway.

1. AADb
   Acetate + ATP <=> Acetyl-adenylate + Diphosphate  (cytosol)
   Genes: k141_55_65

2. AADa
   Acetyl-adenylate + CoA <=> Acetyl-CoA + AMP  (cytosol)
   Genes: k141_55_65

3. Acetaldehyde dehydrogenase (acetylating) (ACALD), EC 1.2.1.10
   Acetaldehyde + CoA + NAD+ <=> Acetyl-CoA + H+ + NADH  (cytosol)
   Genes: k141_47_9 or k141_51_412 or k141_54_74 or k141_80_141
   Rhea 23288, 23289; KEGG R00228; MetaNetX MNXR95210

4. Phosphotransacetylase (PTAr), EC 2.3.1.8
   Acetyl-CoA + Phosphate <=> Acetyl phosphate + CoA  (cytosol)
   Genes: k141_48_59 or k141_54_77 or k141_54_82
   Rhea 19521, 19522; KEGG R00230; MetaNetX MNXR103319

5. Acetate kinase (ACKr), EC 2.7.2.1, 2.7.2.15
   Acetate + ATP <=> Acetyl phosphate + ADP  (cytosol)
   Genes: k141_47_122 or k141_48_60 or k141_70_345
   Rhea 11352, 11353; KEGG R00315; MetaNetX MNXR95269

6. 2-alpha-Hydroxyethylthiamine diphosphate lipoamide (ACLS_d)
   Hydroxy ethyl Thiamin diphosphate + Lipoamide <=> S-Acetyldihydrolipoamide + Thiamine diphosphate  (cytosol)
   Genes: k141_84_150

7. Acetyl-CoA synthetase (ACS), EC 6.2.1.1
   Acetate + ATP + CoA => Acetyl-CoA + AMP + Diphosphate  (cytosol)
   Genes: k141_54_191 or k141_55_65
   Rhea 23176, 23177; KEGG R00235; MetaNetX MNXR95413

8. Alcohol dehydrogenase (L-lactaldehyde) (ALCD22_L), EC 1.1.1.21, 1.1.1.6, 1.1.1.78
   L-Lactaldehyde + NAD+ <=> H+ + Methylglyoxal + NADH  (cytosol)
   Genes: k141_80_136 or k141_80_84
   KEGG R02531, R10715; MetaNetX MNXR95715

9. Aldose reductase (acetol) (ALR3)
   Acetol cytosol + H+ + NADPH => (S)-Propane-1,2-diol + NADP+  (cytosol)
   Genes: k141_47_10 or k141_51_412
   MetaNetX MNXR95789

10. (S)-Malate:(acceptor) oxidoreductase (DMALRED), EC 1.1.5.4
   FAD + L-Malate => FADH2 + Oxaloacetate  (cytosol)
   Genes: k141_42_23
   Rhea 31291, 31292; KEGG R01257; MetaNetX MNXR97508

11. Oxaloacetate decarboxylase (OAADC), EC 1.1.1.38, 1.1.1.40, 4.1.1.3
   H+ + Oxaloacetate => CO2 + Pyruvate  (cytosol)
   Genes: k141_54_82 or k141_70_346
   Rhea 15641, 15642; KEGG R00217; MetaNetX MNXR102097

12. D-lactate dehydrogenase (LDH_D), EC 1.1.1.28
   D-Lactate + NAD+ <=> H+ + NADH + Pyruvate  (cytosol)
   Genes: k141_42_99 or k141_51_596 or k141_94_40
   Rhea 16369, 16370; KEGG R00704; MetaNetX MNXR101037

13. Pyruvate formate lyase (PFL), EC 2.3.1.54
   CoA + Pyruvate => Acetyl-CoA + Formate  (cytosol)
   Genes: k141_12_19 or k141_40_36 or k141_54_186 or (k141_12_18 and k141_12_19) or (k141_12_19 and k141_40_119) or (k141_40_119 and k141_40_120) or (k141_40_36 and k141_40_37) or (k141_40_37 and k141_47_121) or (k141_40_37 and k141_54_186) or (k141_40_36 and k141_40_37 and k141_54_186)
   Rhea 11844, 11845; KEGG R00212; MetaNetX MNXR102514

14. Pyruvate flavodoxin oxidoreductase (PFOR), EC 1.2.7.-, 1.2.7.1
   CoA + Flavodoxin (oxidized) - obsolete + H+ + Pyruvate => Acetyl-CoA + CO2 + Flavodoxin (reduced) - obsolete  (cytosol)
   Genes: (k141_51_593 and k141_78_79) or (k141_51_593 and k141_91_56)
   KEGG R10866; MetaNetX MNXR102515

15. D-Lactaldehyde NAD+ oxidoreductase (glutathione-formylating) (LALDO)
   Reduced glutathione + D-Lactaldehyde + NAD+ <=> H+ + (R)-S-Lactoylglutathione + NADH  (cytosol)
   Genes: k141_80_136
   KEGG R03082; MetaNetX MNXR101009

16. L LACD (L_LACD)
   2 Ferricytochrome c C42H52FeN8O6S2 + L-Lactate => 2 Ferrocytochrome c C42H53FeN8O6S2 + Pyruvate  (cytosol)
   Genes: k141_36_67
   MetaNetX MNXR101095

17. Sodium transport out via ABC system (NAabcO), EC 3.6.3.15, 3.6.3.7
   ATP [cytosol] + H2O [cytosol] + Sodium [cytosol] => ADP [cytosol] + H+ [cytosol] + Sodium [extracellular space] + Phosphate [cytosol]
   Genes: k141_17_37
   Rhea 14633, 14634; MetaNetX MNXR101802

18. Alcohol dehydrogenase  reverse rxn  acetaldehyde   ethanol (ALCD2ir), EC 1.1.1.1, 1.1.1.71
   Acetaldehyde + H+ + NADH <=> Ethanol + NAD+  (cytosol)
   Genes: k141_36_52 or k141_47_242 or k141_54_152 or k141_55_101 or k141_80_136 or k141_80_160 or k141_88_9 or k141_91_32
   Rhea 25290, 25291; KEGG R00754; MetaNetX MNXR95725

19. Alcohol dehydrogenase (ethanol) (ALCD2x), EC 1.1.1.1, 1.1.1.71
   Ethanol + NAD+ <=> Acetaldehyde + H+ + NADH  (cytosol)
   Genes: k141_36_52 or k141_51_412 or k141_54_72 or k141_80_136 or k141_88_9 or k141_91_64
   Rhea 25290, 25291; KEGG R00754; MetaNetX MNXR95725

Genes: k141_55_65, k141_47_9, k141_51_412, k141_54_74, k141_80_141, k141_47_122, k141_48_60, k141_70_345, k141_84_150, k141_54_191, k141_80_136, k141_80_84, k141_36_52, k141_47_242, k141_54_152, k141_55_101, k141_80_160, k141_88_9, k141_91_32, k141_54_72, k141_91_64, k141_47_10, k141_42_23, k141_42_99, k141_51_596, k141_94_40, k141_36_67, k141_17_37, k141_54_82, k141_70_346, k141_12_19, k141_40_36, k141_54_186, k141_12_18, k141_40_119, k141_40_120, k141_40_37, k141_47_121, k141_51_593, k141_78_79, k141_91_56, k141_48_59, k141_54_77